Sulfur metabolism - Salmonella enterica subsp. enterica serovar Typhimurium UK-1
KEGG pathway sej00920
Organism: Salmonella enterica subsp. enterica serovar Typhimurium UK-1 (Prokaryotes > Bacteria > Enterobacteria > Salmonella)
Derived from the reference map by orthology, which does not show that the pathway is active here.
Class: Metabolism > Energy metabolism

Assimilatory sulfate reduction, sulfate => H2S (module M00176, complete in this genome):
1. Sulfate <=> Adenylyl sulfate. ATP + Sulfate <=> Diphosphate + Adenylyl sulfate (R00529, EC 2.7.7.4). Catalysed by sulfate adenylyltransferase subunit 1: cysN (STMUK_2923); sulfate adenylyltransferase subunit 2: cysD (STMUK_2924).
2. Adenylyl sulfate => 3'-Phosphoadenylyl sulfate. ATP + Adenylyl sulfate <=> ADP + 3'-Phosphoadenylyl sulfate (R00509, EC 2.7.1.25). Catalysed by adenylylsulfate kinase: cysC (STMUK_2922).
3. 3'-Phosphoadenylyl sulfate => Sulfite. Thioredoxin + 3'-Phosphoadenylyl sulfate <=> Thioredoxin disulfide + Sulfite + Adenosine 3',5'-bisphosphate (R02021, EC 1.8.4.8). Catalysed by phosphoadenosine phosphosulfate reductase: cysH (STMUK_2935).
4. Sulfite <=> Hydrogen sulfide. Hydrogen sulfide + 3 NADP+ + 3 H2O <=> Sulfite + 3 NADPH + 3 H+ (R00858, EC 1.8.1.2). Catalysed by sulfite reductase (NADPH) flavoprotein alpha-component: cysJ (STMUK_2937); sulfite reductase (NADPH) hemoprotein beta-component: cysI (STMUK_2936); anaerobic sulfite reductase subunit C: asrC (STMUK_2582); anaerobic sulfite reductase subunit A: asrA (STMUK_2580); anaerobic sulfite reductase subunit B: asrB (STMUK_2581).

Cysteine biosynthesis, serine => cysteine (module M00021, complete in this genome):
1. L-Serine => O-Acetyl-L-serine. L-Serine + Acetyl-CoA <=> O-Acetyl-L-serine + CoA (R00586, EC 2.3.1.30). Catalysed by serine O-acetyltransferase: cysE (STMUK_3685).
2. O-Acetyl-L-serine + Hydrogen sulfide => L-Cysteine. O-Acetyl-L-serine + Hydrogen sulfide <=> L-Cysteine + Acetate (R00897, EC 2.5.1.47). Catalysed by cysteine synthase: STMUK_0466, cysK (STMUK_2462).

Further reactions:
3'-Phosphoadenylyl sulfate => Adenylyl sulfate. 3'-Phosphoadenylyl sulfate + H2O <=> Adenylyl sulfate + Orthophosphate (R00508, EC 3.1.3.7). Catalysed by 3'(2'), 5'-bisphosphate nucleotidase: cysQ (STMUK_4389).
Sulfite <=> Hydrogen sulfide. Sulfite + 3 NADH + 3 H+ <=> Hydrogen sulfide + 3 NAD+ + 3 H2O (R10146). Catalysed by anaerobic sulfite reductase subunit C: asrC; anaerobic sulfite reductase subunit A: asrA; anaerobic sulfite reductase subunit B: asrB.
O-Succinyl-L-homoserine + Hydrogen sulfide => Succinate + L-Homocysteine. O-Succinyl-L-homoserine + Hydrogen sulfide <=> L-Homocysteine + Succinate (R01288, EC 2.5.1.48). Catalysed by cystathionine gamma-synthase: metB (STMUK_4085).
Dimethyl sulfoxide => Dimethyl sulfide. Dimethyl sulfide + Menaquinone + H2O <=> Dimethyl sulfoxide + Menaquinol (R09501, EC 1.8.5.3). Catalysed by anaerobic dimethyl sulfoxide reductase subunit A: dmsA (STMUK_0931), STMUK_4290; anaerobic dimethyl sulfoxide reductase subunit B: dmsB (STMUK_0932), STMUK_1460, STMUK_4291; anaerobic dimethyl sulfoxide reductase subunit C: dmsC (STMUK_0933), STMUK_4292.
Thiosulfate => Sulfite. Thiosulfate + Cyanide ion <=> Sulfite + Thiocyanate (R01931, EC 2.8.1.1). Catalysed by thiosulfate/3-mercaptopyruvate sulfurtransferase: sseA (STMUK_2565); thiosulfate sulfurtransferase: glpE (STMUK_3510).
Thiosulfate <=> Hydrogen sulfide + Sulfite. Thiosulfate + Menaquinol <=> Sulfite + Hydrogen sulfide + Menaquinone (R10149, EC 1.8.5.5). Catalysed by thiosulfate reductase / polysulfide reductase chain A: phsA (STMUK_2095); thiosulfate reductase electron transport protein: phsB (STMUK_2094); thiosulfate reductase cytochrome b subunit: phsC (STMUK_2093).
Tetrathionate => Thiosulfate. Tetrathionate + 2 e- <=> 2 Thiosulfate (R10150). Catalysed by tetrathionate reductase subunit A: ttrA (STMUK_1349); tetrathionate reductase subunit B: ttrB (STMUK_1351); tetrathionate reductase subunit C: ttrC (STMUK_1350).
L-Homoserine => O-Succinyl-L-homoserine. Succinyl-CoA + L-Homoserine <=> CoA + O-Succinyl-L-homoserine (R01777, EC 2.3.1.46). Catalysed by homoserine O-succinyltransferase/O-acetyltransferase: metA (STMUK_4166).

Other genes on the map:
cysP (STMUK_2476): thiosulfate transporter subunit [K02048]
sbp (STMUK_4048): sulfate transporter subunit [K23163]
cysU (STMUK_2475): sulfate/thiosulfate transporter subunit [K02046]
cysW (STMUK_2474): sulfate/thiosulfate transporter permease subunit [K02047]
cysA (STMUK_2473): sulfate/thiosulfate transporter subunit [K02045; EC 7.3.2.3]

Modules complete in this genome:
Cysteine biosynthesis, serine => cysteine (M00021)
Assimilatory sulfate reduction, sulfate => H2S (M00176)
